Cardiolipin Biosynthesis CL(12:0/12:0/13:0/17:0) (SMP0188960)

Organism: Homo sapiens
Category: Metabolite Pathway / Metabolic

Summary
Cardiolipin (CL) is an important component of the inner mitochondrial membrane where it constitutes about 20% of the total lipid composition. It is essential for the optimal function of numerous enzymes that are involved in mitochondrial energy metabolism (Wikipedia). Cardiolipin biosynthesis occurs mainly in the mitochondria, but there also exists an alternative synthesis route for CDP-diacylglycerol that takes place in the endoplasmic reticulum. This second route may supplement this pathway. All membrane-localized enzymes are coloured dark green in the image. First, dihydroxyacetone phosphate (or glycerone phosphate) from glycolysis is used by the cytosolic enzyme glycerol-3-phosphate dehydrogenase [NAD(+)] to synthesize sn-glycerol 3-phosphate. Second, the mitochondrial outer membrane enzyme glycerol-3-phosphate acyltransferase esterifies an acyl-group to the sn-1 position of sn-glycerol 3-phosphate to form 1-acyl-sn-glycerol 3-phosphate (lysophosphatidic acid or LPA). Third, the enzyme 1-acyl-sn-glycerol-3-phosphate acyltransferase converts LPA into phosphatidic acid (PA or 1,2-diacyl-sn-glycerol 3-phosphate) by esterifying an acyl-group to the sn-2 position of the glycerol backbone. PA is then transferred to the inner mitochondrial membrane to continue cardiolipin synthesis. Fourth, magnesium-dependent phosphatidate cytidylyltransferase catalyzes the conversion of PA into CDP-diacylglycerol. Fifth, CDP-diacylglycerol--glycerol-3-phosphate 3-phosphatidyltransferase synthesizes phosphatidylglycerophosphate (PGP). Sixth, phosphatidylglycerophosphatase and protein-tyrosine phosphatase dephosphorylates PGP to form phosphatidylglycerol (PG). Last, cardiolipin synthase catalyzes the synthesis of cardiolipin by transferring a phosphatidyl group from a second CDP-diacylglycerol to PG. It requires a divalent metal cation cofactor.

Reactions among these elements
1. Dihydroxyacetone phosphate + NADH => Glycerol 3-phosphate + NAD; catalysed by Glycerol-3-phosphate dehydrogenase [NAD(+)], cytoplasmic (GPD1)
2. Lauroyl-CoA + Glycerol 3-phosphate => Coenzyme A + LysoPA(12:0/0:0); catalysed by Glycerol-3-phosphate acyltransferase (GPAM), glycerol-3-phosphate acyltransferase
3. LysoPA(12:0/0:0) + Lauroyl-CoA => Coenzyme A + PA(12:0/12:0); catalysed by 1-Acyl-sn-glycerol-3-phosphate acyltransferase epsilon

Proteins
Glycerol-3-phosphate dehydrogenase [NAD(+)], cytoplasmic (GPD1, P21695); 1-Acyl-sn-glycerol-3-phosphate acyltransferase epsilon (AGPAT5, Q9NUQ2); Phosphatidate cytidylyltransferase 2 (CDS2, O95674); CDP-diacylglycerol--glycerol-3-phosphate 3-phosphatidyltransferase, mitochondrial (PGS1, Q32NB8); Phosphatidylglycerophosphatase and protein-tyrosine phosphatase 1 (PTPMT1, Q8WUK0); Cardiolipin synthase (CRLS1, Q9UJA2); Glycerol-3-phosphate acyltransferase

Genes in the diagram
GPAM

Metabolites
CDP-DG(12:0/12:0); Coenzyme A; Cytidine monophosphate; Cytidine triphosphate; Dihydroxyacetone phosphate; Glycerol 3-phosphate; Hydrogen Ion; Lauroyl-CoA; LysoPA(12:0/0:0); NAD; NADH; PA(12:0/12:0); PG(16:0/16:0); PGP(12:0/12:0); Phosphate; Pyrophosphate; Water

References
PMID 16678169, PMID 21173190, PMID 22409430, PMID 16460752, PMID 24549054, PMID 7772607, PMID 14702039, PMID 17974005